Pathway: Metabolic pathways - Lacticaseibacillus rhamnosus LOCK900 (part 4 of 5)
KEGG pathway lro01100
Organism: Lacticaseibacillus rhamnosus LOCK900 (Prokaryotes > Bacteria > Bacilli > Lacticaseibacillus)
The steps and any description are KEGG's general ones. This genome's genes are matched to them by orthology.

Further reactions
* Adenosine <=> Adenine. Adenosine + Orthophosphate <=> Adenine + alpha-D-Ribose 1-phosphate (R01561, EC 2.4.2.1). Catalysed by purine-nucleoside phosphorylase: LOCK900_0299.
* AMP <=> Adenine. AMP + Diphosphate <=> Adenine + 5-Phospho-alpha-D-ribose 1-diphosphate (R00190, EC 2.4.2.7). Catalysed by adenine phosphoribosyltransferase: LOCK900_1540.
* ATP <=> dATP. dATP + Thioredoxin disulfide + H2O <=> ATP + Thioredoxin (R02014, EC 1.17.4.2). Catalysed by ribonucleoside-triphosphate reductase (thioredoxin): LOCK900_2258.
* dATP <=> dADP. dATP + Pyruvate <=> dADP + Phosphoenolpyruvate (R01138, EC 2.7.1.40). Catalysed by pyruvate kinase: LOCK900_1345.
* dADP <=> dAMP. ATP + dAMP <=> ADP + dADP (R01547, EC 2.7.4.3). Catalysed by adenylate kinase: LOCK900_2448.
* Deoxyadenosine <=> Deoxyinosine. Deoxyadenosine + H2O <=> Deoxyinosine + Ammonia (R02556, EC 3.5.4.4). Catalysed by adenosine deaminase: LOCK900_2168.
* Deoxyadenosine <=> Adenine. Deoxyadenosine + Orthophosphate <=> Adenine + 2-Deoxy-D-ribose 1-phosphate (R02557, EC 2.4.2.1). Catalysed by purine-nucleoside phosphorylase: LOCK900_0299.
* ATP <=> dATP. ATP + Formate <=> dATP + CO2 + H2O (R11634, EC 1.1.98.6). Catalysed by ribonucleoside-triphosphate reductase (formate): LOCK900_0132.
* L-Methionine <=> L-Methionine S-oxide. L-Methionine + Thioredoxin disulfide + H2O <=> L-Methionine S-oxide + Thioredoxin (R02025, EC 1.8.4.14). Catalysed by L-methionine (R)-S-oxide reductase: LOCK900_1223.
* Cob(I)yrinate a,c diamide <=> Adenosyl cobyrinate a,c diamide. Cob(I)yrinate a,c diamide + ATP <=> Adenosyl cobyrinate a,c diamide + Triphosphate (R05220, EC 2.5.1.17). Catalysed by cob(I)alamin adenosyltransferase: LOCK900_2255.
* 1-(5'-Phosphoribosyl)-5-amino-4-imidazolecarboxamide <=> 5-Amino-4-imidazolecarboxyamide. 1-(5'-Phosphoribosyl)-5-amino-4-imidazolecarboxamide + Diphosphate <=> 5-Amino-4-imidazolecarboxyamide + 5-Phospho-alpha-D-ribose 1-diphosphate (R04378, EC 2.4.2.7). Catalysed by adenine phosphoribosyltransferase: LOCK900_1540.
* Hypoxanthine <=> Deoxyinosine. Deoxyinosine + Orthophosphate <=> Hypoxanthine + 2-Deoxy-D-ribose 1-phosphate (R02748, EC 2.4.2.1). Catalysed by purine-nucleoside phosphorylase: LOCK900_0299.
* IMP <=> Hypoxanthine. IMP + Diphosphate <=> Hypoxanthine + 5-Phospho-alpha-D-ribose 1-diphosphate (R01132, EC 2.4.2.8). Catalysed by hypoxanthine phosphoribosyltransferase: LOCK900_2503.
* IMP <=> GMP. IMP + Ammonia + NADP+ <=> GMP + NADPH + H+ (R01134, EC 1.7.1.7). Catalysed by GMP reductase: LOCK900_0836.
* Dimethylallyl diphosphate <=> tRNA containing 6-isopentenyladenosine. Dimethylallyl diphosphate + tRNA adenine <=> Diphosphate + tRNA containing 6-isopentenyladenosine (R01122, EC 2.5.1.75). Catalysed by tRNA dimethylallyltransferase: LOCK900_1645.
* 2-Oxobutanoate <=> Propanoyl-CoA. 2-Oxobutanoate + CoA <=> Propanoyl-CoA + Formate (R06987, EC 2.3.1.54). Catalysed by formate C-acetyltransferase: LOCK900_1393.
* D-Fructose 1-phosphate <=> Glycerone phosphate. D-Fructose 1-phosphate <=> Glycerone phosphate + D-Glyceraldehyde (R02568, EC 4.1.2.13). Catalysed by fructose-bisphosphate aldolase, class II: LOCK900_0179, LOCK900_0376, LOCK900_0389, LOCK900_0398, LOCK900_0428, LOCK900_0487.
* D-Fructose 1-phosphate <=> D-Fructose 1,6-bisphosphate. ATP + D-Fructose 1-phosphate <=> ADP + D-Fructose 1,6-bisphosphate (R13203, EC 2.7.1.56). Catalysed by 1-phosphofructokinase: LOCK900_1330.
* D-Mannose <=> D-Mannose 6-phosphate. Protein N(pi)-phospho-L-histidine + D-Mannose <=> Protein histidine + D-Mannose 6-phosphate (R02630, EC 2.7.1.191). Catalysed by mannose PTS system EIIA component: LOCK900_0320; mannose PTS system EIIAB component: LOCK900_2697, LOCK900_2767, LOCK900_2828; mannose PTS system EIIC component: LOCK900_0318, LOCK900_2699, LOCK900_2769, LOCK900_2827; mannose PTS system EIID component: LOCK900_0319, LOCK900_2698, LOCK900_2768, LOCK900_2826.
* D-Fructose <=> D-Fructose 1-phosphate. Protein N(pi)-phospho-L-histidine + D-Fructose <=> Protein histidine + D-Fructose 1-phosphate (R03232, EC 2.7.1.202). Catalysed by fructose PTS system EIIA component: LOCK900_0429; fructose PTS system EIIB component: LOCK900_0430; fructose PTS system EIIBC or EIIC component: LOCK900_0390, LOCK900_0431, LOCK900_1329.
* alpha-D-Glucose <=> beta-D-Glucose (R01602, EC 5.1.3.3). Catalysed by aldose 1-epimerase: LOCK900_0598.
* beta-D-Glucose <=> beta-D-Glucose 6-phosphate. ATP + beta-D-Glucose <=> ADP + beta-D-Glucose 6-phosphate (R01600, EC 2.7.1.2). Catalysed by glucokinase: LOCK900_1648.
* alpha-D-Glucose <=> Dextrin. Dextrin + H2O <=> D-Glucose + Dextrin (R01791, EC 3.2.1.10). Catalysed by oligo-1,6-glucosidase: LOCK900_0405, LOCK900_2677.
* alpha-D-Glucose 6-phosphate <=> alpha-D-Glucose. Protein N(pi)-phospho-L-histidine + D-Glucose <=> Protein histidine + alpha-D-Glucose 6-phosphate (R02738, EC 2.7.1.199). Catalysed by sugar PTS system EIIA component: LOCK900_0424, LOCK900_2706; maltose/glucose PTS system EIICB component: LOCK900_2703.
* CTP <=> CMP. CTP + H2O <=> CMP + Diphosphate (R00515, EC 3.6.1.-). Catalysed by nucleoside triphosphate pyrophosphatase: LOCK900_2193.
* Cytidine <=> Uridine. Cytidine + H2O <=> Uridine + Ammonia (R01878, EC 3.5.4.5). Catalysed by cytidine deaminase: LOCK900_1497.
* Cytidine <=> Cytosine. Cytidine + Orthophosphate <=> Cytosine + alpha-D-Ribose 1-phosphate (R02296, EC 2.4.2.2). Catalysed by pyrimidine-nucleoside phosphorylase: LOCK900_2167.
* CMP <=> Cytidine. ATP + Cytidine <=> ADP + CMP (R00513, EC 2.7.1.48). Catalysed by uridine kinase: LOCK900_1658.
* CMP <=> Cytidine. UTP + Cytidine <=> UDP + CMP (R00516). Catalysed by uridine kinase: LOCK900_1658.
* CMP <=> Cytidine. GTP + Cytidine <=> GDP + CMP (R00517, EC 2.7.1.48). Catalysed by uridine kinase: LOCK900_1658.
* CMP <=> Cytidine. dATP + Cytidine <=> dADP + CMP (R01548). Catalysed by uridine kinase: LOCK900_1658.
* CMP <=> Cytidine. dGTP + Cytidine <=> dGDP + CMP (R02091). Catalysed by uridine kinase: LOCK900_1658.
* CMP <=> Cytidine. dCTP + Cytidine <=> dCDP + CMP (R02371). Catalysed by uridine kinase: LOCK900_1658.
* CMP <=> Cytidine. dUTP + Cytidine <=> dUDP + CMP (R02372). Catalysed by uridine kinase: LOCK900_1658.
* CDP <=> CMP. ATP + CMP <=> ADP + CDP (R00512, EC 2.7.4.25). Catalysed by CMP/dCMP kinase: LOCK900_1358.
* CTP <=> dCTP. dCTP + Thioredoxin disulfide + H2O <=> CTP + Thioredoxin (R02022, EC 1.17.4.2). Catalysed by ribonucleoside-triphosphate reductase (thioredoxin): LOCK900_2258.
* dUTP <=> UTP. dUTP + Thioredoxin disulfide + H2O <=> UTP + Thioredoxin (R02023, EC 1.17.4.2). Catalysed by ribonucleoside-triphosphate reductase (thioredoxin): LOCK900_2258.
* dUDP <=> dUMP. ATP + dUMP <=> ADP + dUDP (R02098, EC 2.7.4.9). Catalysed by dTMP kinase: LOCK900_2223.
* dUMP <=> dCMP. dCMP + H2O <=> dUMP + Ammonia (R01663, EC 3.5.4.12). Catalysed by dCMP deaminase: LOCK900_1461.
* dUTP <=> UTP. UTP + Formate <=> dUTP + CO2 + H2O (R11635, EC 1.1.98.6). Catalysed by ribonucleoside-triphosphate reductase (formate): LOCK900_0132.
* CTP <=> dCTP. CTP + Formate <=> dCTP + CO2 + H2O (R11636, EC 1.1.98.6). Catalysed by ribonucleoside-triphosphate reductase (formate): LOCK900_0132.
* Glutaconyl-1-CoA <=> Crotonoyl-CoA. Glutaconyl-1-CoA <=> Crotonoyl-CoA + CO2 (R03028, EC 1.3.8.6, 7.2.4.5). Catalysed by carboxybiotin decarboxylase: LOCK900_1866.
* L-Serine <=> Dehydroalanine. L-Serine <=> Dehydroalanine + H2O (R00590, EC 4.3.1.17). Catalysed by L-serine dehydratase: LOCK900_1182, LOCK900_1183.
* L-Serine <=> 5,10-Methylenetetrahydromethanopterin. L-Serine + 5,6,7,8-Tetrahydromethanopterin <=> 5,10-Methylenetetrahydromethanopterin + Glycine + H2O (R09099, EC 2.1.2.1). Catalysed by glycine hydroxymethyltransferase: LOCK900_1138.
* Hydroxyproline <=> L-1-Pyrroline-3-hydroxy-5-carboxylate. Hydroxyproline + NAD+ <=> L-1-Pyrroline-3-hydroxy-5-carboxylate + NADH + H+ (R03291, EC 1.5.1.2). Catalysed by pyrroline-5-carboxylate reductase: LOCK900_1804.
* Hydroxyproline <=> L-1-Pyrroline-3-hydroxy-5-carboxylate. Hydroxyproline + NADP+ <=> L-1-Pyrroline-3-hydroxy-5-carboxylate + NADPH + H+ (R03293, EC 1.5.1.2). Catalysed by pyrroline-5-carboxylate reductase: LOCK900_1804.
* alpha-D-Ribose 1-phosphate <=> D-Ribose 5-phosphate (R01057, EC 5.4.2.2, 5.4.2.7). Catalysed by phosphoglucomutase: LOCK900_0880; phosphopentomutase: LOCK900_0298, LOCK900_2320.
* UMP <=> UTP. UTP + H2O <=> UMP + Diphosphate (R00662, EC 3.6.1.-). Catalysed by nucleoside triphosphate pyrophosphatase: LOCK900_2193.
* UMP <=> Uracil. UMP + Diphosphate <=> Uracil + 5-Phospho-alpha-D-ribose 1-diphosphate (R00966, EC 2.4.2.9). Catalysed by uracil phosphoribosyltransferase: LOCK900_1139; pyrimidine operon attenuation protein / uracil phosphoribosyltransferase: LOCK900_1434.
* UMP <=> Uridine. UTP + Uridine <=> UDP + UMP (R00967). Catalysed by uridine kinase: LOCK900_1658.
* UMP <=> Uridine. GTP + Uridine <=> GDP + UMP (R00968, EC 2.7.1.48). Catalysed by uridine kinase: LOCK900_1658.
* UMP <=> Uridine. ITP + Uridine <=> IDP + UMP (R00970). Catalysed by uridine kinase: LOCK900_1658.
* UMP <=> Uridine. dGTP + Uridine <=> dGDP + UMP (R01880). Catalysed by uridine kinase: LOCK900_1658.
* UMP <=> Uridine. dTTP + Uridine <=> dTDP + UMP (R02097). Catalysed by uridine kinase: LOCK900_1658.
* UMP <=> Uridine. dCTP + Uridine <=> dCDP + UMP (R02327). Catalysed by uridine kinase: LOCK900_1658.
* UMP <=> Uridine. dUTP + Uridine <=> dUDP + UMP (R02332). Catalysed by uridine kinase: LOCK900_1658.
* Thiamin diphosphate <=> Thiamin monophosphate. Thiamin diphosphate + H2O <=> Thiamin monophosphate + Orthophosphate (R00615, EC 3.6.1.-). Catalysed by ribosome biogenesis GTPase / thiamine phosphate phosphatase: LOCK900_1609.
* Thiamin diphosphate <=> Thiamin triphosphate. Thiamin diphosphate + ADP <=> Thiamin triphosphate + AMP (R11319, EC 2.7.4.3). Catalysed by adenylate kinase: LOCK900_2448.
* Inositol 1-phosphate <=> myo-Inositol. Inositol 1-phosphate + H2O <=> myo-Inositol + Orthophosphate (R01185, EC 3.1.3.25). Catalysed by myo-inositol-1(or 4)-monophosphatase: LOCK900_1295.
* myo-Inositol <=> 2,4,6/3,5-Pentahydroxycyclohexanone. myo-Inositol + NAD+ <=> 2,4,6/3,5-Pentahydroxycyclohexanone + NADH + H+ (R01183, EC 1.1.1.18). Catalysed by myo-inositol 2-dehydrogenase / D-chiro-inositol 1-dehydrogenase: LOCK900_0250, LOCK900_0251.
* 2,4,6/3,5-Pentahydroxycyclohexanone <=> 3D-3,5/4-Trihydroxycyclohexane-1,2-dione. 2,4,6/3,5-Pentahydroxycyclohexanone <=> 3D-3,5/4-Trihydroxycyclohexane-1,2-dione + H2O (R02782, EC 4.2.1.44). Catalysed by inosose dehydratase: LOCK900_0252.
* 3D-3,5/4-Trihydroxycyclohexane-1,2-dione <=> 5-Deoxy-D-glucuronate. 3D-3,5/4-Trihydroxycyclohexane-1,2-dione + H2O <=> 5-Deoxy-D-glucuronate (R08603, EC 3.7.1.22). Catalysed by 3D-(3,5/4)-trihydroxycyclohexane-1,2-dione acylhydrolase (decyclizing): LOCK900_0249.
* 5-Deoxy-D-glucuronate <=> 2-Deoxy-5-keto-D-gluconic acid (R08503, EC 5.3.1.30). Catalysed by 5-deoxy-glucuronate isomerase: LOCK900_0247.
* Links Ubiquinol and Ubiquinone. 2 Ubiquinol + Oxygen + 4 H+ <=> 2 Ubiquinone + 2 H2O + 4 H+ (R11325, EC 7.1.1.7). Catalysed by cytochrome bd ubiquinol oxidase subunit I: LOCK900_0014, LOCK900_2166; cytochrome bd ubiquinol oxidase subunit II: LOCK900_0015.
* meso-2,6-Diaminoheptanedioate <=> UDP-N-acetylmuramoyl-L-alanyl-gamma-D-glutamyl-meso-2,6-diaminopimelate. ATP + UDP-N-acetylmuramoyl-L-alanyl-D-glutamate + meso-2,6-Diaminoheptanedioate <=> ADP + Orthophosphate + UDP-N-acetylmuramoyl-L-alanyl-gamma-D-glutamyl-meso-2,6-diaminopimelate (R02788, EC 6.3.2.13). Catalysed by UDP-N-acetylmuramoyl-L-alanyl-D-glutamate--2,6-diaminopimelate ligase: LOCK900_0240.
* UDP-N-acetylmuramoyl-L-alanyl-gamma-D-glutamyl-meso-2,6-diaminopimelate <=> UDP-N-acetylmuramoyl-L-alanyl-D-glutamyl-6-carboxy-L-lysyl-D-alanyl-D-alanine. ATP + UDP-N-acetylmuramoyl-L-alanyl-gamma-D-glutamyl-meso-2,6-diaminopimelate + D-Alanyl-D-alanine <=> ADP + Orthophosphate + UDP-N-acetylmuramoyl-L-alanyl-D-glutamyl-6-carboxy-L-lysyl-D-alanyl-D-alanine (R04617, EC 6.3.2.10). Catalysed by UDP-N-acetylmuramoyl-tripeptide--D-alanyl-D-alanine ligase: LOCK900_2530.
* UDP-N-acetylmuramoyl-L-alanyl-D-glutamyl-6-carboxy-L-lysyl-D-alanyl-D-alanine <=> Undecaprenyl-diphospho-N-acetylmuramoyl-L-alanyl-D-glutamyl-meso-2,6-diaminopimeloyl-D-alanyl-D-alanine. UDP-N-acetylmuramoyl-L-alanyl-D-glutamyl-6-carboxy-L-lysyl-D-alanyl-D-alanine + di-trans,poly-cis-Undecaprenyl phosphate <=> UMP + Undecaprenyl-diphospho-N-acetylmuramoyl-L-alanyl-D-glutamyl-meso-2,6-diaminopimeloyl-D-alanyl-D-alanine (R05630, EC 2.7.8.13). Catalysed by phospho-N-acetylmuramoyl-pentapeptide-transferase: LOCK900_1250.
* Undecaprenyl-diphospho-N-acetylmuramoyl-L-alanyl-D-glutamyl-meso-2,6-diaminopimeloyl-D-alanyl-D-alanine <=> Undecaprenyl-diphospho-N-acetylmuramoyl-(N-acetylglucosamine)-L-alanyl-D-glutamyl-meso-2,6-diaminopimeloyl-D-alanyl-D-alanine. Undecaprenyl-diphospho-N-acetylmuramoyl-L-alanyl-D-glutamyl-meso-2,6-diaminopimeloyl-D-alanyl-D-alanine + UDP-N-acetyl-alpha-D-glucosamine <=> Undecaprenyl-diphospho-N-acetylmuramoyl-(N-acetylglucosamine)-L-alanyl-D-glutamyl-meso-2,6-diaminopimeloyl-D-alanyl-D-alanine + UDP (R05032, EC 2.4.1.227). Catalysed by UDP-N-acetylglucosamine--N-acetylmuramyl-(pentapeptide) pyrophosphoryl-undecaprenol N-acetylglucosamine transferase: LOCK900_1252.
* Sucrose <=> D-Glucose + D-Fructose. Sucrose + H2O <=> D-Fructose + D-Glucose (R00801, EC 3.2.1.10, 3.2.1.26). Catalysed by oligo-1,6-glucosidase: LOCK900_0405, LOCK900_2677; beta-fructofuranosidase: LOCK900_2055.
* alpha,alpha'-Trehalose 6-phosphate <=> D-Glucose. H2O + alpha,alpha'-Trehalose 6-phosphate <=> D-Glucose + D-Glucose 6-phosphate (R00837, EC 3.2.1.122, 3.2.1.93). Catalysed by trehalose-6-phosphate hydrolase: LOCK900_0550; maltose-6'-phosphate glucosidase: LOCK900_0419, LOCK900_2702.
* Cellobiose <=> D-Glucose. Cellobiose + H2O <=> 2 D-Glucose (R00306, EC 3.2.1.21). Catalysed by beta-glucosidase: LOCK900_0630.
* Cellodextrin <=> Cellobiose. Cellodextrin + (n-2) H2O <=> (n-2) D-Glucose + Cellobiose (R02887, EC 3.2.1.21). Catalysed by beta-glucosidase: LOCK900_0630.
* beta-D-Glucoside <=> D-Glucose. beta-D-Glucoside + H2O <=> D-Glucose + ROH (R03527, EC 3.2.1.21). Catalysed by beta-glucosidase: LOCK900_0630.
* 3-Dehydro-L-gulonate <=> 3-Dehydro-L-gulonate 6-phosphate. 3-Dehydro-L-gulonate + ATP <=> 3-Dehydro-L-gulonate 6-phosphate + ADP (R07127, EC 2.7.1.53). Catalysed by L-xylulokinase: LOCK900_0384.
* L-Xylulose <=> L-Xylulose 5-phosphate. ATP + L-Xylulose <=> ADP + L-Xylulose 5-phosphate (R01901, EC 2.7.1.53). Catalysed by L-xylulokinase: LOCK900_0384.
* L-Xylulose <=> L-Xylulose 1-phosphate. ATP + L-Xylulose <=> ADP + L-Xylulose 1-phosphate (R01902, EC 2.7.1.5). Catalysed by rhamnulokinase: LOCK900_2671.
* L-Xylulose 1-phosphate <=> Glycolaldehyde. L-Xylulose 1-phosphate <=> Glycerone phosphate + Glycolaldehyde (R01785, EC 4.1.2.19). Catalysed by rhamnulose-1-phosphate aldolase: LOCK900_1931, LOCK900_2668.
* (Indol-3-yl)acetamide <=> Indole-3-acetate. (Indol-3-yl)acetamide + H2O <=> Indole-3-acetate + Ammonia (R03096, EC 3.5.1.4). Catalysed by amidase: LOCK900_2254.
* Nicotinate D-ribonucleotide <=> Nicotinate. Nicotinate D-ribonucleotide + Diphosphate + ADP + Orthophosphate <=> Nicotinate + 5-Phospho-alpha-D-ribose 1-diphosphate + ATP + H2O + H+ (R01724, EC 6.3.4.21). Catalysed by nicotinate phosphoribosyltransferase: LOCK900_1801, LOCK900_2754.
* Nicotinate D-ribonucleotide <=> Deamino-NAD+. Deamino-NAD+ + H2O <=> AMP + Nicotinate D-ribonucleotide (R03004, EC 3.6.1.22). Catalysed by NAD+ diphosphatase: LOCK900_0574.
* Nicotinate D-ribonucleoside <=> Nicotinate. Nicotinate D-ribonucleoside + Orthophosphate <=> Nicotinate + alpha-D-Ribose 1-phosphate + H+ (R02295, EC 2.4.2.1). Catalysed by purine-nucleoside phosphorylase: LOCK900_0299.
* NAD+ <=> NADP+. ATP + NAD+ <=> ADP + NADP+ (R00104, EC 2.7.1.23). Catalysed by NAD+ kinase: LOCK900_0828.
* NAD+ <=> Nicotinamide. NAD+ + Histone N6-acetyl-L-lysine + H2O <=> Nicotinamide + Histone-L-lysine + O-Acetyl-ADP-ribose + H+ (R10633, EC 2.3.1.286). Catalysed by NAD-dependent protein deacetylase/lipoamidase: LOCK900_1315, LOCK900_1690, LOCK900_2589.
* NAD+ <=> Nicotinamide. NAD+ + Protein N6-acetyl-L-lysine + H2O <=> Nicotinamide + Protein lysine + O-Acetyl-ADP-ribose + H+ (R10634, EC 2.3.1.286). Catalysed by NAD-dependent protein deacetylase/lipoamidase: LOCK900_1315, LOCK900_1690, LOCK900_2589.
* dGDP <=> dGTP. dGTP + Pyruvate <=> dGDP + Phosphoenolpyruvate (R01858, EC 2.7.1.40). Catalysed by pyruvate kinase: LOCK900_1345.
* dGDP <=> dGMP. ATP + dGMP <=> ADP + dGDP (R02090, EC 2.7.4.8). Catalysed by guanylate kinase: LOCK900_1617, LOCK900_1966.
* dCDP <=> dCMP. ATP + dCMP <=> ADP + dCDP (R01665, EC 2.7.4.25). Catalysed by CMP/dCMP kinase: LOCK900_1358.
* L-Alanine <=> D-Alanine (R00401, EC 5.1.1.1). Catalysed by alanine racemase: LOCK900_2527.
* 2,3-Dihydroxytoluene <=> 2-Hydroxy-6-keto-2,4-heptadienoate. 2,3-Dihydroxytoluene + Oxygen <=> 2-Hydroxy-6-keto-2,4-heptadienoate (R04089, EC 1.13.11.2). Catalysed by catechol 2,3-dioxygenase: LOCK900_1130.
* 4-Guanidinobutanamide <=> 4-Guanidinobutanoate. 4-Guanidinobutanamide + H2O <=> 4-Guanidinobutanoate + Ammonia (R03180, EC 3.5.1.4). Catalysed by amidase: LOCK900_2254.
* Indole <=> L-Tryptophan. L-Serine + Indole <=> L-Tryptophan + H2O (R00674, EC 4.2.1.20). Catalysed by tryptophan synthase alpha chain: LOCK900_0082; tryptophan synthase beta chain: LOCK900_0083.
* Pyridoxamine phosphate <=> Pyridoxamine. ATP + Pyridoxamine <=> ADP + Pyridoxamine phosphate (R02493, EC 2.7.1.35). Catalysed by pyridoxine kinase: LOCK900_0541.
* D-Glucono-1,5-lactone <=> beta-D-Glucose. beta-D-Glucose + NAD+ <=> D-Glucono-1,5-lactone + NADH + H+ (R01520, EC 1.1.1.47). Catalysed by glucose 1-dehydrogenase: LOCK900_2149.
* D-Glucono-1,5-lactone <=> beta-D-Glucose. beta-D-Glucose + NADP+ <=> D-Glucono-1,5-lactone + NADPH + H+ (R01521, EC 1.1.1.47). Catalysed by glucose 1-dehydrogenase: LOCK900_2149.
* D-Gluconic acid <=> 6-Phospho-D-gluconate. ATP + D-Gluconic acid <=> ADP + 6-Phospho-D-gluconate (R01737, EC 2.7.1.12). Catalysed by gluconokinase: LOCK900_0260.
* 2-Dehydro-3-deoxy-D-gluconate <=> (4S)-4,6-Dihydroxy-2,5-dioxohexanoate. 2-Dehydro-3-deoxy-D-gluconate + NAD+ <=> (4S)-4,6-Dihydroxy-2,5-dioxohexanoate + NADH + H+ (R01542, EC 1.1.1.127). Catalysed by 2-dehydro-3-deoxy-D-gluconate 5-dehydrogenase: LOCK900_2691.
* O-Phospho-L-serine <=> L-Cysteine. O-Phospho-L-serine + Hydrogen sulfide <=> L-Cysteine + Orthophosphate (R07274, EC 2.5.1.47). Catalysed by cysteine synthase: LOCK900_0522.
* Thiamine <=> 5-(2-Hydroxyethyl)-4-methylthiazole + 4-Amino-5-hydroxymethyl-2-methylpyrimidine. Thiamine + H2O <=> 4-Amino-5-hydroxymethyl-2-methylpyrimidine + 5-(2-Hydroxyethyl)-4-methylthiazole + H+ (R02133, EC 3.5.99.2). Catalysed by thiaminase (transcriptional activator TenA): LOCK900_0347.
* 4-Amino-5-aminomethyl-2-methylpyrimidine <=> 4-Amino-5-hydroxymethyl-2-methylpyrimidine. 4-Amino-5-aminomethyl-2-methylpyrimidine + H2O <=> 4-Amino-5-hydroxymethyl-2-methylpyrimidine + Ammonia (R09993, EC 3.5.99.2). Catalysed by thiaminase (transcriptional activator TenA): LOCK900_0347.
* Thymine <=> Thymidine. Thymidine + Orthophosphate <=> Thymine + 2-Deoxy-D-ribose 1-phosphate (R01570, EC 2.4.2.2). Catalysed by pyrimidine-nucleoside phosphorylase: LOCK900_2167.
* Thymidine <=> dTMP. ATP + Thymidine <=> ADP + dTMP (R01567, EC 2.7.1.21). Catalysed by thymidine kinase: LOCK900_1133.
* dTTP <=> dTMP. dTTP + H2O <=> dTMP + Diphosphate (R11323, EC 3.6.1.-). Catalysed by nucleoside triphosphate pyrophosphatase: LOCK900_2193.
* Biotin <=> Biotinyl-5'-AMP. ATP + Biotin <=> Diphosphate + Biotinyl-5'-AMP (R01074, EC 6.3.4.15). Catalysed by BirA family transcriptional regulator, biotin operon repressor / biotin---[acetyl-CoA-carboxylase] ligase: LOCK900_0741.
* Biotinyl-5'-AMP <=> Holo-[carboxylase]. Biotinyl-5'-AMP + Apo-[carboxylase] <=> AMP + Holo-[carboxylase] (R05145, EC 6.3.4.15). Catalysed by BirA family transcriptional regulator, biotin operon repressor / biotin---[acetyl-CoA-carboxylase] ligase: LOCK900_0741.
* HCO3- <=> CO2. HCO3- + H+ <=> CO2 + H2O (R10092, EC 4.2.1.1). Catalysed by carbonic anhydrase: LOCK900_0572.
* Starch <=> Dextrin. Starch <=> Dextrin + Maltose (R02112, EC 3.2.1.133). Catalysed by cyclomaltodextrinase / maltogenic alpha-amylase / neopullulanase: LOCK900_0912.
* Cyclomaltodextrin <=> Maltodextrin. Cyclomaltodextrin + H2O <=> Maltodextrin (R03122, EC 3.2.1.54). Catalysed by cyclomaltodextrinase / maltogenic alpha-amylase / neopullulanase: LOCK900_0912.
* Maltodextrin <=> Maltose. Maltodextrin + H2O <=> Maltose (R11262, EC 3.2.1.133). Catalysed by cyclomaltodextrinase / maltogenic alpha-amylase / neopullulanase: LOCK900_0912.
* Maltose <=> D-Glucose. Maltose + Orthophosphate <=> D-Glucose + beta-D-Glucose 1-phosphate (R01555, EC 2.4.1.8). Catalysed by maltose phosphorylase: LOCK900_0913.
* Tetrahydrobiopterin <=> 7,8-Dihydrobiopterin. Tetrahydrobiopterin + NADP+ <=> 7,8-Dihydrobiopterin + NADPH + H+ (R11765, EC 1.5.1.3). Catalysed by dihydrofolate reductase: LOCK900_1369.
* Naringenin 7-O-beta-D-glucoside <=> Naringin. Naringin + H2O <=> Naringenin 7-O-beta-D-glucoside + beta-L-Rhamnose (R13064, EC 3.2.1.40). Catalysed by alpha-L-rhamnosidase: LOCK900_2414.
* Naringenin <=> Naringenin 7-O-beta-D-glucoside. Naringenin 7-O-beta-D-glucoside + H2O <=> Naringenin + beta-D-Glucose (R13081, EC 3.2.1.21). Catalysed by beta-glucosidase: LOCK900_0630.
* (S)-4-Hydroxymandelonitrile <=> Dhurrin. Dhurrin + H2O <=> (S)-4-Hydroxymandelonitrile + beta-D-Glucose (R10035, EC 3.2.1.21). Catalysed by beta-glucosidase: LOCK900_0630.
* N-Acylsphingosine <=> Glucosylceramide. Glucosylceramide + H2O <=> D-Glucose + N-Acylsphingosine (R01498, EC 3.2.1.45). Catalysed by glucosylceramidase: LOCK900_0053.
* Reduced FMN <=> FMN. Reduced FMN + NADP+ <=> FMN + NADPH + H+ (R05706, EC 1.5.1.38). Catalysed by FMN reductase (NADPH): LOCK900_1876.
* Propanoate <=> Propanoyl phosphate. ATP + Propanoate <=> ADP + Propanoyl phosphate (R01353, EC 2.7.2.1). Catalysed by acetate kinase: LOCK900_0176, LOCK900_2143.
* D-Galactosamine 6-phosphate <=> D-Tagatose 6-phosphate. D-Galactosamine 6-phosphate + H2O <=> D-Tagatose 6-phosphate + Ammonia (R08365, EC 3.5.99.-). Catalysed by D-galactosamine 6-phosphate deaminase/isomerase: LOCK900_0314.
* D-Tagatose 6-phosphate <=> D-Tagatose 1,6-bisphosphate. D-Tagatose 6-phosphate + ATP <=> D-Tagatose 1,6-bisphosphate + ADP (R03236, EC 2.7.1.11, 2.7.1.144). Catalysed by 6-phosphofructokinase 1: LOCK900_1344; tagatose 6-phosphate kinase: LOCK900_0321, LOCK900_0608.
* D-Tagatose 1,6-bisphosphate <=> D-Glyceraldehyde 3-phosphate. D-Tagatose 1,6-bisphosphate <=> Glycerone phosphate + D-Glyceraldehyde 3-phosphate (R01069, EC 4.1.2.40). Catalysed by tagatose 1,6-diphosphate aldolase: LOCK900_0609, LOCK900_2572.
* D-Tagatose 6-phosphate <=> D-Tagatose 1,6-bisphosphate. CTP + D-Tagatose 6-phosphate <=> CDP + D-Tagatose 1,6-bisphosphate (R03237, EC 2.7.1.11). Catalysed by 6-phosphofructokinase 1: LOCK900_1344.
* D-Tagatose 6-phosphate <=> D-Tagatose 1,6-bisphosphate. UTP + D-Tagatose 6-phosphate <=> UDP + D-Tagatose 1,6-bisphosphate (R03238, EC 2.7.1.11). Catalysed by 6-phosphofructokinase 1: LOCK900_1344.
* D-Tagatose 6-phosphate <=> D-Tagatose 1,6-bisphosphate. ITP + D-Tagatose 6-phosphate <=> IDP + D-Tagatose 1,6-bisphosphate (R03239, EC 2.7.1.11). Catalysed by 6-phosphofructokinase 1: LOCK900_1344.
* myo-Inositol 4-phosphate <=> myo-Inositol. myo-Inositol 4-phosphate + H2O <=> myo-Inositol + Orthophosphate (R01186, EC 3.1.3.25). Catalysed by myo-inositol-1(or 4)-monophosphatase: LOCK900_1295.
* Glycerone <=> Glycerone phosphate. Phosphoenolpyruvate + Glycerone <=> Pyruvate + Glycerone phosphate (R01012, EC 2.7.1.121). Catalysed by phosphoenolpyruvate---glycerone phosphotransferase subunit DhaK: LOCK900_0473; phosphoenolpyruvate---glycerone phosphotransferase subunit DhaL: LOCK900_0472; phosphoenolpyruvate---glycerone phosphotransferase subunit DhaM: LOCK900_0471.
* 3,4-Dihydroxymandelaldehyde <=> 3,4-Dihydroxyphenylethyleneglycol. 3,4-Dihydroxyphenylethyleneglycol + NAD+ <=> 3,4-Dihydroxymandelaldehyde + NADH + H+ (R04880, EC 1.1.1.1). Catalysed by acetaldehyde dehydrogenase / alcohol dehydrogenase: LOCK900_0701.
* 3'-Phosphoadenylyl sulfate <=> Adenylyl sulfate. 3'-Phosphoadenylyl sulfate + H2O <=> Adenylyl sulfate + Orthophosphate (R00508, EC 3.1.3.7). Catalysed by bifunctional oligoribonuclease and PAP phosphatase NrnA: LOCK900_0708, LOCK900_2771.
* Galactitol <=> Galactitol 1-phosphate. Galactitol + Protein N(pi)-phospho-L-histidine <=> Galactitol 1-phosphate + Protein histidine (R05570, EC 2.7.1.200). Catalysed by galactitol PTS system EIIA component: LOCK900_0324, LOCK900_2131, LOCK900_2571, LOCK900_2666; galactitol PTS system EIIB component: LOCK900_0325, LOCK900_0409, LOCK900_2133; galactitol PTS system EIIC component: LOCK900_0323, LOCK900_0387, LOCK900_0408, LOCK900_2132, LOCK900_2664.
* Lactose <=> Lactose 6'-phosphate. Protein N(pi)-phospho-L-histidine + Lactose <=> Protein histidine + Lactose 6'-phosphate (R04393, EC 2.7.1.207). Catalysed by lactose PTS system EIIA component: LOCK900_0304, LOCK900_0593; lactose PTS system EIICB component: LOCK900_0302, LOCK900_0591.
* Lactose 6'-phosphate <=> D-Galactose 6-phosphate. Lactose 6'-phosphate + H2O <=> beta-D-Glucose + D-Galactose 6-phosphate (R03256, EC 3.2.1.85). Catalysed by 6-phospho-beta-galactosidase: LOCK900_0305, LOCK900_0592.
* D-Galactose 6-phosphate <=> D-Tagatose 6-phosphate (R03240, EC 5.3.1.26). Catalysed by galactose-6-phosphate isomerase: LOCK900_0610, LOCK900_0611.
* Raffinose <=> Sucrose. Raffinose + H2O <=> D-Galactose + Sucrose (R01103, EC 3.2.1.22). Catalysed by alpha-galactosidase: LOCK900_0969, LOCK900_2027, LOCK900_2696.
* Raffinose <=> Melibiose. Raffinose + H2O <=> Melibiose + D-Fructose (R02410, EC 3.2.1.26). Catalysed by beta-fructofuranosidase: LOCK900_2055.
* Melibiose <=> D-Glucose. Melibiose + H2O <=> D-Galactose + D-Glucose (R01101, EC 3.2.1.22). Catalysed by alpha-galactosidase: LOCK900_0969, LOCK900_2027, LOCK900_2696.
* Stachyose <=> D-Gal alpha 1->6D-Gal alpha 1->6D-Glucose. Stachyose + H2O <=> D-Gal alpha 1->6D-Gal alpha 1->6D-Glucose + D-Fructose (R03635, EC 3.2.1.26). Catalysed by beta-fructofuranosidase: LOCK900_2055.
* D-Gal alpha 1->6D-Gal alpha 1->6D-Glucose <=> D-Galactose. D-Gal alpha 1->6D-Gal alpha 1->6D-Glucose + H2O <=> D-Galactose + Melibiose (R05549, EC 3.2.1.22). Catalysed by alpha-galactosidase: LOCK900_0969, LOCK900_2027, LOCK900_2696.
* Raffinose <=> Stachyose. Stachyose + H2O <=> Raffinose + D-Galactose (R03634, EC 3.2.1.22). Catalysed by alpha-galactosidase: LOCK900_0969, LOCK900_2027, LOCK900_2696.
